Fatty acid biosynthesis in an organism or community that the file does not name
Subsystem of allOutput (diCenzo-GC/S_meliloti_pSymA_swapping), a genome-scale metabolic model of an organism or community that the file does not name. It holds 38 reactions and 41 genes.
The model file names no subsystems; reactions are grouped by the subsystem or pathway that their identifiers have in BiGG, VMH, KEGG or MetaCyc, so a group may be only a fragment of its pathway.

1. (3R)-3-Hydroxybutanoyl-[acyl-carrier-protein] hydro-lyase, EC 4.2.1.58
   (R)-3-Hydroxybutanoyl-[acyl-carrier protein] <=> H2O + But-2-enoyl-[acyl-carrier protein]  (cytosol)
   Genes: Annotation_Ak83.CDS.12125 or Annotation_Ak83.CDS.14386

2. Butyryl-[acyl-carrier protein]:malonyl-CoA, EC 1.3.1.9, 2.3.1.86
   NADH + H+ + But-2-enoyl-[acyl-carrier protein] => NAD + Butyryl-ACP  (cytosol)
   Genes: Annotation_Ak83.CDS.11422 or Annotation_Ak83.CDS.14384

3. butyryl-[acyl-carrier protein]:malonyl-[acyl-carrier-protein], EC 2.3.1.179, 2.3.1.180, 2.3.1.41
   H+ + Malonyl-acyl-carrierprotein- + Butyryl-ACP => CO2 + ACP + 3-Oxohexanoyl-[acp]  (cytosol)
   Genes: (Annotation_Ak83.CDS.11836 and (Annotation_Ak83.CDS.11757 or Annotation_Ak83.CDS.12721 or Annotation_Ak83.CDS.12722)) or Annotation_Ak83.CDS.14385

4. (3R)-3-Hydroxyhexanoyl-[acyl-carrier-protein]:NADP+ oxidoreductase, EC 1.1.1.100, 2.3.1.85, 2.3.1.86
   NADP + D-3-Hydroxyhexanoyl-[acp] <=> NADPH + H+ + 3-Oxohexanoyl-[acp]  (cytosol)
   Genes: (Annotation_Ak83.CDS.13874 or Annotation_Ak83.CDS.11242 or Annotation_Ak83.CDS.12414 or Annotation_Ak83.CDS.10032 or Annotation_Ak83.CDS.8649 or Annotation_Ak83.CDS.8534 or Annotation_Ak83.CDS.13406 or Annotation_Ak83.CDS.14431 or Annotation_Ak83.CDS.14502 or Annotation_Ak83.CDS.12595 or Annotation_Ak83.CDS.13175 or Annotation_Ak83.CDS.11755 or Annotation_Ak83.CDS.14097 or Annotation_Ak83.CDS.13410 or Annotation_Ak83.CDS.9908 or Annotation_Ak83.CDS.7754 or Annotation_Ak83.CDS.8517 or Annotation_Ak83.CDS.9444 or Annotation_Ak83.CDS.13379 or Annotation_Ak83.CDS.8649 or Annotation_Ak83.CDS.12419 or Annotation_Ak83.CDS.11350) or (Annotation_Ak83.CDS.730 or Annotation_Ak83.CDS.8436 or Annotation_Ak83.CDS.8281)

5. dodecanoyl-[acyl-carrier-protein]:malonyl-[acyl-carrier-protein], EC 2.3.1.179, 2.3.1.180, 2.3.1.41
   H+ + Malonyl-acyl-carrierprotein- + Dodecanoyl-ACP <=> CO2 + ACP + 3-oxotetradecanoyl-acp  (cytosol)
   Genes: (Annotation_Ak83.CDS.11836 and (Annotation_Ak83.CDS.11757 or Annotation_Ak83.CDS.12721 or Annotation_Ak83.CDS.12722)) or Annotation_Ak83.CDS.14385

6. (3R)-3-Hydroxytetradecanoyl-[acyl-carrier-protein]:NADP+, EC 1.1.1.100, 2.3.1.85, 2.3.1.86
   NADP + HMA <=> NADPH + H+ + 3-oxotetradecanoyl-acp  (cytosol)
   Genes: (Annotation_Ak83.CDS.13874 or Annotation_Ak83.CDS.11242 or Annotation_Ak83.CDS.12414 or Annotation_Ak83.CDS.10032 or Annotation_Ak83.CDS.8649 or Annotation_Ak83.CDS.8534 or Annotation_Ak83.CDS.13406 or Annotation_Ak83.CDS.14431 or Annotation_Ak83.CDS.14502 or Annotation_Ak83.CDS.12595 or Annotation_Ak83.CDS.13175 or Annotation_Ak83.CDS.11755 or Annotation_Ak83.CDS.14097 or Annotation_Ak83.CDS.13410 or Annotation_Ak83.CDS.9908 or Annotation_Ak83.CDS.7754 or Annotation_Ak83.CDS.8517 or Annotation_Ak83.CDS.9444 or Annotation_Ak83.CDS.13379 or Annotation_Ak83.CDS.8649 or Annotation_Ak83.CDS.12419 or Annotation_Ak83.CDS.11350) or (Annotation_Ak83.CDS.730 or Annotation_Ak83.CDS.8436 or Annotation_Ak83.CDS.8281)

7. Acyl-[acyl-carrier-protein]:malonyl-[acyl-carrier-protein], EC 2.3.1.179, 2.3.1.180, 2.3.1.41
   H+ + Malonyl-acyl-carrierprotein- + Acetyl-ACP <=> CO2 + ACP + Acetoacetyl-ACP  (cytosol)
   Genes: (Annotation_Ak83.CDS.11836 and (Annotation_Ak83.CDS.11757 or Annotation_Ak83.CDS.12721 or Annotation_Ak83.CDS.12722)) or Annotation_Ak83.CDS.14385

8. (3R)-3-Hydroxybutanoyl-[acyl-carrier protein]:NADP+ oxidoreductase, EC 1.1.1.100, 2.3.1.85, 2.3.1.86
   NADP + (R)-3-Hydroxybutanoyl-[acyl-carrier protein] <=> NADPH + H+ + Acetoacetyl-ACP  (cytosol)
   Genes: (Annotation_Ak83.CDS.13874 or Annotation_Ak83.CDS.11242 or Annotation_Ak83.CDS.12414 or Annotation_Ak83.CDS.10032 or Annotation_Ak83.CDS.8649 or Annotation_Ak83.CDS.8534 or Annotation_Ak83.CDS.13406 or Annotation_Ak83.CDS.14431 or Annotation_Ak83.CDS.14502 or Annotation_Ak83.CDS.12595 or Annotation_Ak83.CDS.13175 or Annotation_Ak83.CDS.11755 or Annotation_Ak83.CDS.14097 or Annotation_Ak83.CDS.13410 or Annotation_Ak83.CDS.9908 or Annotation_Ak83.CDS.7754 or Annotation_Ak83.CDS.8517 or Annotation_Ak83.CDS.9444 or Annotation_Ak83.CDS.13379 or Annotation_Ak83.CDS.8649 or Annotation_Ak83.CDS.12419 or Annotation_Ak83.CDS.11350) or (Annotation_Ak83.CDS.730 or Annotation_Ak83.CDS.8436 or Annotation_Ak83.CDS.8281)

9. acetyl-CoA:[acyl-carrier-protein] S-acetyltransferase, EC 2.3.1.179, 2.3.1.180, 2.3.1.38
   Acetyl-CoA + ACP <=> CoA + Acetyl-ACP  (cytosol)
   Genes: (Annotation_Ak83.CDS.11836 and (Annotation_Ak83.CDS.11757 or Annotation_Ak83.CDS.12721 or Annotation_Ak83.CDS.12722)) or Annotation_Ak83.CDS.14385

10. malonyl-ACP:[acyl-carrier-protein] transferase, EC 2.3.1.39, 2.3.1.85, 2.3.1.86
   Malonyl-CoA + ACP <=> CoA + Malonyl-acyl-carrierprotein-  (cytosol)
   Genes: Annotation_Ak83.CDS.11754

11. Octanoyl-[acyl-carrier protein]:malonyl-[acyl-carrier-protein], EC 2.3.1.179, 2.3.1.180, 2.3.1.41
   H+ + Malonyl-acyl-carrierprotein- + Octanoyl-ACP => CO2 + ACP + 3-oxodecanoyl-acp  (cytosol)
   Genes: (Annotation_Ak83.CDS.11836 and (Annotation_Ak83.CDS.11757 or Annotation_Ak83.CDS.12721 or Annotation_Ak83.CDS.12722)) or Annotation_Ak83.CDS.14385

12. (3R)-3-Hydroxydecanoyl-[acyl-carrier-protein]:NADP+ oxidoreductase, EC 1.1.1.100, 2.3.1.85, 2.3.1.86
   NADP + (R)-3-Hydroxydecanoyl-[acyl-carrier protein] <=> NADPH + H+ + 3-oxodecanoyl-acp  (cytosol)
   Genes: (Annotation_Ak83.CDS.13874 or Annotation_Ak83.CDS.11242 or Annotation_Ak83.CDS.12414 or Annotation_Ak83.CDS.10032 or Annotation_Ak83.CDS.8649 or Annotation_Ak83.CDS.8534 or Annotation_Ak83.CDS.13406 or Annotation_Ak83.CDS.14431 or Annotation_Ak83.CDS.14502 or Annotation_Ak83.CDS.12595 or Annotation_Ak83.CDS.13175 or Annotation_Ak83.CDS.11755 or Annotation_Ak83.CDS.14097 or Annotation_Ak83.CDS.13410 or Annotation_Ak83.CDS.9908 or Annotation_Ak83.CDS.7754 or Annotation_Ak83.CDS.8517 or Annotation_Ak83.CDS.9444 or Annotation_Ak83.CDS.13379 or Annotation_Ak83.CDS.8649 or Annotation_Ak83.CDS.12419 or Annotation_Ak83.CDS.11350) or (Annotation_Ak83.CDS.730 or Annotation_Ak83.CDS.8436 or Annotation_Ak83.CDS.8281)

13. Tetradecanoyl-[acyl-carrier protein]:malonyl-[acyl-carrier-protein], EC 2.3.1.179, 2.3.1.180, 2.3.1.41
   H+ + Myristoyl-ACP + Malonyl-acyl-carrierprotein- => CO2 + ACP + 3-oxohexadecanoyl-acp  (cytosol)
   Genes: (Annotation_Ak83.CDS.11836 and (Annotation_Ak83.CDS.11757 or Annotation_Ak83.CDS.12721 or Annotation_Ak83.CDS.12722)) or Annotation_Ak83.CDS.14385

14. (3R)-3-Hydroxypalmitoyl-[acyl-carrier-protein]:NADP+ oxidoreductase, EC 1.1.1.100, 2.3.1.85, 2.3.1.86
   NADP + R-3-hydroxypalmitoyl-acyl-carrierprotein- <=> NADPH + H+ + 3-oxohexadecanoyl-acp  (cytosol)
   Genes: (Annotation_Ak83.CDS.13874 or Annotation_Ak83.CDS.11242 or Annotation_Ak83.CDS.12414 or Annotation_Ak83.CDS.10032 or Annotation_Ak83.CDS.8649 or Annotation_Ak83.CDS.8534 or Annotation_Ak83.CDS.13406 or Annotation_Ak83.CDS.14431 or Annotation_Ak83.CDS.14502 or Annotation_Ak83.CDS.12595 or Annotation_Ak83.CDS.13175 or Annotation_Ak83.CDS.11755 or Annotation_Ak83.CDS.14097 or Annotation_Ak83.CDS.13410 or Annotation_Ak83.CDS.9908 or Annotation_Ak83.CDS.7754 or Annotation_Ak83.CDS.8517 or Annotation_Ak83.CDS.9444 or Annotation_Ak83.CDS.13379 or Annotation_Ak83.CDS.8649 or Annotation_Ak83.CDS.12419 or Annotation_Ak83.CDS.11350) or (Annotation_Ak83.CDS.730 or Annotation_Ak83.CDS.8436 or Annotation_Ak83.CDS.8281)

15. Decanoyl-[acyl-carrier protein]:malonyl-[acyl-carrier-protein], EC 2.3.1.179, 2.3.1.180, 2.3.1.41
   H+ + Malonyl-acyl-carrierprotein- + Decanoyl-ACP => CO2 + ACP + 3-oxododecanoyl-acp  (cytosol)
   Genes: (Annotation_Ak83.CDS.11836 and (Annotation_Ak83.CDS.11757 or Annotation_Ak83.CDS.12721 or Annotation_Ak83.CDS.12722)) or Annotation_Ak83.CDS.14385

16. (3R)-3-Hydroxydodecanoyl-[acyl-carrier-protein]:NADP+ oxidoreductase, EC 1.1.1.100, 2.3.1.85, 2.3.1.86
   NADP + D-3-Hydroxydodecanoyl-[acp] <=> NADPH + H+ + 3-oxododecanoyl-acp  (cytosol)
   Genes: (Annotation_Ak83.CDS.13874 or Annotation_Ak83.CDS.11242 or Annotation_Ak83.CDS.12414 or Annotation_Ak83.CDS.10032 or Annotation_Ak83.CDS.8649 or Annotation_Ak83.CDS.8534 or Annotation_Ak83.CDS.13406 or Annotation_Ak83.CDS.14431 or Annotation_Ak83.CDS.14502 or Annotation_Ak83.CDS.12595 or Annotation_Ak83.CDS.13175 or Annotation_Ak83.CDS.11755 or Annotation_Ak83.CDS.14097 or Annotation_Ak83.CDS.13410 or Annotation_Ak83.CDS.9908 or Annotation_Ak83.CDS.7754 or Annotation_Ak83.CDS.8517 or Annotation_Ak83.CDS.9444 or Annotation_Ak83.CDS.13379 or Annotation_Ak83.CDS.8649 or Annotation_Ak83.CDS.12419 or Annotation_Ak83.CDS.11350) or (Annotation_Ak83.CDS.730 or Annotation_Ak83.CDS.8436 or Annotation_Ak83.CDS.8281)

17. hexanoyl-[acyl-carrier protein]:malonyl-[acyl-carrier-protein], EC 2.3.1.179, 2.3.1.180, 2.3.1.41
   H+ + Malonyl-acyl-carrierprotein- + Hexanoyl-ACP => CO2 + ACP + 3-oxooctanoyl-acp  (cytosol)
   Genes: (Annotation_Ak83.CDS.11836 and (Annotation_Ak83.CDS.11757 or Annotation_Ak83.CDS.12721 or Annotation_Ak83.CDS.12722)) or Annotation_Ak83.CDS.14385

18. (3R)-3-Hydroxyoctanoyl-[acyl-carrier-protein]:NADP+ oxidoreductase, EC 1.1.1.100, 2.3.1.85, 2.3.1.86
   NADP + (R)-3-Hydroxyoctanoyl-[acyl-carrier protein] <=> NADPH + H+ + 3-oxooctanoyl-acp  (cytosol)
   Genes: (Annotation_Ak83.CDS.13874 or Annotation_Ak83.CDS.11242 or Annotation_Ak83.CDS.12414 or Annotation_Ak83.CDS.10032 or Annotation_Ak83.CDS.8649 or Annotation_Ak83.CDS.8534 or Annotation_Ak83.CDS.13406 or Annotation_Ak83.CDS.14431 or Annotation_Ak83.CDS.14502 or Annotation_Ak83.CDS.12595 or Annotation_Ak83.CDS.13175 or Annotation_Ak83.CDS.11755 or Annotation_Ak83.CDS.14097 or Annotation_Ak83.CDS.13410 or Annotation_Ak83.CDS.9908 or Annotation_Ak83.CDS.7754 or Annotation_Ak83.CDS.8517 or Annotation_Ak83.CDS.9444 or Annotation_Ak83.CDS.13379 or Annotation_Ak83.CDS.8649 or Annotation_Ak83.CDS.12419 or Annotation_Ak83.CDS.11350) or (Annotation_Ak83.CDS.730 or Annotation_Ak83.CDS.8436 or Annotation_Ak83.CDS.8281)

19. Butyryl-[acyl-carrier protein]:malonyl-CoA, EC 1.3.1.10
   NADPH + H+ + But-2-enoyl-[acyl-carrier protein] => NADP + Butyryl-ACP  (cytosol)
   Genes: Annotation_Ak83.CDS.10743

20. (3R)-3-Hydroxybutanoyl-[acyl-carrier-protein] hydro-lyase, EC 2.3.1.85, 2.3.1.86, 4.2.1.58
   D-3-Hydroxyhexanoyl-[acp] <=> H2O + (2E)-Hexenoyl-[acp]  (cytosol)
   Genes: Annotation_Ak83.CDS.12125 or Annotation_Ak83.CDS.14386

21. Hexanoyl-[acyl-carrier protein]:malonyl-CoA, EC 1.3.1.9, 2.3.1.86
   NADH + H+ + (2E)-Hexenoyl-[acp] => NAD + Hexanoyl-ACP  (cytosol)
   Genes: Annotation_Ak83.CDS.11422 or Annotation_Ak83.CDS.14384

22. Hexanoyl-[acyl-carrier protein]:oxoacyl- and enoyl-reducing and, EC 1.3.1.10, 1.3.1.39, 2.3.1.85
   NADPH + H+ + (2E)-Hexenoyl-[acp] => NADP + Hexanoyl-ACP  (cytosol)
   Genes: Annotation_Ak83.CDS.10743

23. (3R)-3-Hydroxybutanoyl-[acyl-carrier-protein] hydro-lyase, EC 2.3.1.85, 2.3.1.86, 4.2.1.58
   D-3-Hydroxydodecanoyl-[acp] <=> H2O + (2E)-Dodecenoyl-[acp]  (cytosol)
   Genes: Annotation_Ak83.CDS.12125 or Annotation_Ak83.CDS.14386

24. Dodecanoyl-[acyl-carrier protein]:malonyl-CoA, EC 1.3.1.9, 2.3.1.86
   NADH + H+ + (2E)-Dodecenoyl-[acp] => NAD + Dodecanoyl-ACP  (cytosol)
   Genes: Annotation_Ak83.CDS.11422 or Annotation_Ak83.CDS.14384

25. Dodecanoyl-[acyl-carrier protein]: malonyl-CoA, EC 1.3.1.10, 1.3.1.39, 2.3.1.85
   NADPH + H+ + (2E)-Dodecenoyl-[acp] => NADP + Dodecanoyl-ACP  (cytosol)
   Genes: Annotation_Ak83.CDS.10743

26. (3R)-3-Hydroxypalmitoyl-[acyl-carrier-protein] hydro-lyase, EC 2.3.1.85, 2.3.1.86, 4.2.1.61
   R-3-hydroxypalmitoyl-acyl-carrierprotein- <=> H2O + (2E)-Hexadecenoyl-[acp]  (cytosol)
   Genes: Annotation_Ak83.CDS.14386 or Annotation_Ak83.CDS.12125

27. Hexadecanoyl-[acyl-carrier protein]:malonyl-CoA, EC 1.3.1.9, 2.3.1.86
   NADH + H+ + (2E)-Hexadecenoyl-[acp] => NAD + hexadecanoyl-acp  (cytosol)
   Genes: Annotation_Ak83.CDS.11422 or Annotation_Ak83.CDS.14384

28. Hexadecanoyl-[acyl-carrier protein:malonyl-CoA, EC 1.3.1.10, 2.3.1.85
   NADPH + H+ + (2E)-Hexadecenoyl-[acp] => NADP + hexadecanoyl-acp  (cytosol)
   Genes: Annotation_Ak83.CDS.10743

29. (3R)-3-Hydroxybutanoyl-[acyl-carrier-protein] hydro-lyase, EC 2.3.1.85, 2.3.1.86, 4.2.1.58
   (R)-3-Hydroxydecanoyl-[acyl-carrier protein] <=> H2O + (2E)-Decenoyl-[acp]  (cytosol)
   Genes: Annotation_Ak83.CDS.14386 or Annotation_Ak83.CDS.12125

30. Decanoyl-[acyl-carrier protein]:malonyl-CoA, EC 1.3.1.9, 2.3.1.86
   NADH + H+ + (2E)-Decenoyl-[acp] => NAD + Decanoyl-ACP  (cytosol)
   Genes: Annotation_Ak83.CDS.11422 or Annotation_Ak83.CDS.14384

31. Decanoyl-[acyl-carrier protein]:malonyl-CoA, EC 1.3.1.10, 2.3.1.85
   NADPH + H+ + (2E)-Decenoyl-[acp] => NADP + Decanoyl-ACP  (cytosol)
   Genes: Annotation_Ak83.CDS.10743

32. (3R)-3-Hydroxybutanoyl-[acyl-carrier-protein] hydro-lyase, EC 2.3.1.85, 2.3.1.86, 4.2.1.58
   (R)-3-Hydroxyoctanoyl-[acyl-carrier protein] <=> H2O + (2E)-Octenoyl-[acp]  (cytosol)
   Genes: Annotation_Ak83.CDS.14386 or Annotation_Ak83.CDS.12125

33. Octanoyl-[acyl-carrier protein]:malonyl-CoA, EC 1.3.1.9, 2.3.1.86
   NADH + H+ + (2E)-Octenoyl-[acp] => NAD + Octanoyl-ACP  (cytosol)
   Genes: Annotation_Ak83.CDS.11422 or Annotation_Ak83.CDS.14384

34. Octanoyl-[acyl-carrier protein]:malonyl-CoA, EC 1.3.1.10, 1.3.1.39, 2.3.1.85
   NADPH + H+ + (2E)-Octenoyl-[acp] => NADP + Octanoyl-ACP  (cytosol)
   Genes: Annotation_Ak83.CDS.10743

35. (3R)-3-Hydroxypalmitoyl-[acyl-carrier-protein] hydro-lyase, EC 2.3.1.85, 2.3.1.86, 4.2.1.59
   HMA <=> H2O + (2E)-Tetradecenoyl-[acp]  (cytosol)
   Genes: Annotation_Ak83.CDS.12125 or Annotation_Ak83.CDS.14386

36. Tetradecanoyl-[acyl-carrier protein]:malonyl-CoA, EC 1.3.1.9, 2.3.1.86
   NADH + H+ + (2E)-Tetradecenoyl-[acp] => NAD + Myristoyl-ACP  (cytosol)
   Genes: Annotation_Ak83.CDS.11422 or Annotation_Ak83.CDS.14384

37. Tetradecanoyl-[acyl-carrier protein]:malonyl-CoA, EC 1.3.1.10, 2.3.1.85
   NADP + Myristoyl-ACP <=> NADPH + H+ + (2E)-Tetradecenoyl-[acp]  (cytosol)
   Genes: Annotation_Ak83.CDS.10743

38. Palmitate:CoA ligase (AMP-forming), EC 6.2.1.3
   CoA + H+ + ATP + Palmitate => PPi + AMP + Palmitoyl-CoA  (cytosol)
   Genes: (Annotation_Ak83.CDS.11774 or Annotation_Ak83.CDS.10941 or Annotation_Ak83.CDS.11411 or Annotation_Ak83.CDS.12411) or (Annotation_Ak83.CDS.10657 or Annotation_Ak83.CDS.9022)